A KEGG organism pathway
Organism: Helicobacter pylori SNT49 (Prokaryotes > Bacteria > Campylobacterota > Helicobacter)
Derived from the reference map by orthology, which does not show that the pathway is active here.

## Reaction sequence 1
1. Pantothenate => D-4'-Phosphopantothenate. ATP + Pantothenate <=> ADP + D-4'-Phosphopantothenate (R03018, EC 2.7.1.33). Catalysed by type III pantothenate kinase: HPSNT_04460.
2. D-4'-Phosphopantothenate => (R)-4'-Phosphopantothenoyl-L-cysteine. CTP + D-4'-Phosphopantothenate + L-Cysteine <=> CMP + Diphosphate + (R)-4'-Phosphopantothenoyl-L-cysteine (R04231, EC 6.3.2.5). Catalysed by phosphopantothenoylcysteine decarboxylase / phosphopantothenate---cysteine ligase: HPSNT_04360.
3. (R)-4'-Phosphopantothenoyl-L-cysteine => Pantetheine 4'-phosphate. (R)-4'-Phosphopantothenoyl-L-cysteine <=> Pantetheine 4'-phosphate + CO2 (R03269, EC 4.1.1.36). Catalysed by phosphopantothenoylcysteine decarboxylase / phosphopantothenate---cysteine ligase: HPSNT_04360.
4. Pantetheine 4'-phosphate <=> Dephospho-CoA. ATP + Pantetheine 4'-phosphate <=> Diphosphate + Dephospho-CoA (R03035, EC 2.7.7.3). Catalysed by pantetheine-phosphate adenylyltransferase: coaD (HPSNT_07305).
5. Dephospho-CoA => CoA. ATP + Dephospho-CoA <=> ADP + CoA (R00130, EC 2.7.1.24). Catalysed by dephospho-CoA kinase: coaE (HPSNT_04310).

## Reaction sequence 2 (genes listed for only part of it)
1. L-Valine <=> 3-Methyl-2-oxobutanoic acid. L-Valine + 2-Oxoglutarate <=> 3-Methyl-2-oxobutanoic acid + L-Glutamate (R01214, EC 2.6.1.42). Catalysed by branched-chain amino acid aminotransferase: HPSNT_07265.
2. 3-Methyl-2-oxobutanoic acid => 2-Dehydropantoate. 5,10-Methylenetetrahydrofolate + 3-Methyl-2-oxobutanoic acid + H2O <=> Tetrahydrofolate + 2-Dehydropantoate (R01226, EC 2.1.2.11). Catalysed by 3-methyl-2-oxobutanoate hydroxymethyltransferase: panB (HPSNT_02095).
3. 2-Dehydropantoate <=> (R)-Pantoate. Reaction R02472. No gene is listed for this step.
4. New starting compound: L-Aspartate => beta-Alanine. L-Aspartate <=> beta-Alanine + CO2 (R00489, EC 4.1.1.11). Catalysed by aspartate 1-decarboxylase: HPSNT_00160.
5. (R)-Pantoate + beta-Alanine => Pantothenate. ATP + (R)-Pantoate + beta-Alanine <=> AMP + Diphosphate + Pantothenate (R02473, EC 6.3.2.1). Catalysed by pantoate--beta-alanine ligase: panC (HPSNT_00030).

## Further reactions
CoA + Apo-[acyl-carrier protein] => Acyl-carrier protein + Adenosine 3',5'-bisphosphate. CoA + Apo-[acyl-carrier protein] <=> Adenosine 3',5'-bisphosphate + Acyl-carrier protein (R01625, EC 2.7.8.7). Catalysed by holo-[acyl-carrier protein] synthase: acpS (HPSNT_04170).
(S)-2-Acetolactate => (R)-2,3-Dihydroxy-3-methylbutanoate. (R)-2,3-Dihydroxy-3-methylbutanoate + NADP+ <=> (S)-2-Acetolactate + NADPH + H+ (R04439, EC 1.1.1.86). Catalysed by ketol-acid reductoisomerase: HPSNT_01830.
Pantetheine => Pantetheine 4'-phosphate. ATP + Pantetheine <=> ADP + Pantetheine 4'-phosphate (R02971, EC 2.7.1.33). Catalysed by type III pantothenate kinase: HPSNT_04460.
N-((R)-Pantothenoyl)-L-cysteine => (R)-4'-Phosphopantothenoyl-L-cysteine. ATP + N-((R)-Pantothenoyl)-L-cysteine <=> ADP + (R)-4'-Phosphopantothenoyl-L-cysteine (R04391, EC 2.7.1.33). Catalysed by type III pantothenate kinase: HPSNT_04460.

Name of this pathway: Pantothenate and CoA biosynthesis - Helicobacter pylori SNT49
KEGG pathway hen00770
Class: Metabolism > Metabolism of cofactors and vitamins

## Modules complete in this genome
Coenzyme A biosynthesis, pantothenate => CoA (M00120)
